AGORA2 Bacillus cereus Rock4 18: Nucleotide interconversion
Organism: Bacillus cereus Rock4 18
78 reactions and 81 genes.

1. 2,3-Cyclic UMP 3-nucleotidohydrolase, EC 3.1.4.16
   2,3-cyclic UMP(1-) + H2O => 3-UMP(2-) + H+  (cytosol)
   Genes: BCERE0024_RS19080 or BCERE0024_RS12735 or BCERE0024_RS16815 or WP_002038889.1 or WP_000748631.1 or WP_001075252.1

2. 2,3-Cyclic CMP 3-nucleotidohydrolase, EC 3.1.4.16
   2,3-Cyclic CMP + H2O => 3-cmp + H+  (cytosol)
   Genes: WP_002038889.1 or BCERE0024_RS19080 or BCERE0024_RS12735 or BCERE0024_RS16815 or WP_001075252.1 or WP_000748631.1

3. 2,3-Cyclic AMP 3-nucleotidohydrolase, EC 3.1.4.16
   2,3-Cyclic AMP + H2O => 3-AMP(2-) + H+  (cytosol)
   Genes: WP_002038889.1 or BCERE0024_RS12735 or BCERE0024_RS19080 or BCERE0024_RS16815 or WP_001075252.1 or WP_000748631.1

4. 2,3-Cyclic GMP 3-nucleotidohydrolase, EC 3.1.4.16
   2,3-Cyclic GMP + H2O => 3-GMP + H+  (cytosol)
   Genes: WP_000748631.1 or WP_001075252.1 or BCERE0024_RS16815 or BCERE0024_RS19080 or BCERE0024_RS12735 or WP_002038889.1

5. Adenylate Kinase, EC 2.7.4.3
   AMP + ATP <=> 2 ADP  (cytosol)
   Genes: 526988.3.2370_17.peg

6. Adentylate Kinase (GTP), EC 2.7.4.10, 2.7.4.4
   AMP + GTP <=> ADP + GDP  (cytosol)
   Genes: 526988.3.2370_17.peg

7. Adenylate Cyclase, EC 4.6.1.1
   ATP => 3,5-cyclic AMP(1-) + Diphosphate  (cytosol)
   Genes: BCERE0024_RS04625 or BCERE0024_RS04625

8. ADPribose Diphosphatase, EC 3.6.1.13
   ADPribose + H2O => AMP + 2 H+ + alpha-D-Ribose 5-phosphate  (cytosol)
   Genes: WP_000067046.1 or WP_000153578.1 or BCERE0024_RS18765

9. 3, 5-Bisphosphate Nucleotidase, EC 3.1.3.7, 3.1.3.97
   H2O + adenosine 3,5-bismonophosphate(4-) => AMP + phosphate  (cytosol)

10. ATPcytidine 5-Phosphotransferase, EC 2.7.1.213, 2.7.1.48
   ATP + Cytidine => ADP + CMP + H+  (cytosol)
   Genes: BCERE0024_RS20325 or (WP_000621022.1 or WP_000107738.1 or WP_000537080.1 or BCERE0024_RS13960 or BCERE0024_RS13720)

11. cytidine kinase (GTP), EC 2.7.1.213, 2.7.1.48
   Cytidine + GTP => CMP + GDP + H+  (cytosol)
   Genes: BCERE0024_RS20325 or (WP_000537080.1 or BCERE0024_RS13960 or BCERE0024_RS13720 or WP_000621022.1 or WP_000107738.1)

12. Cytidylate Kinase (CMP), EC 2.7.4.14, 2.7.4.25
   ATP + CMP <=> ADP + CDP  (cytosol)
   Genes: BCERE0024_RS07880 or WP_000361259.1

13. adenylate kinase (CTP)
   AMP + CTP <=> ADP + CDP  (cytosol)
   Genes: 526988.3.2370_17.peg

14. Nucleoside-Diphosphate Kinase (ATP:CDP), EC 2.7.4.6
   ATP + CDP <=> ADP + CTP  (cytosol)
   Genes: BCERE0024_RS07790 or WP_000415890.1

15. ribonucleoside-triphosphate reductase (CTP), EC 1.17.4.2
   CTP + Reduced thioredoxin => dCTP + H2O + Oxidized thioredoxin  (cytosol)
   Genes: BCERE0024_RS15825 or WP_000941745.1

16. adenylate kinase (dCTP)
   AMP + dCTP <=> ADP + dCDP  (cytosol)
   Genes: 526988.3.2370_17.peg

17. Cytidylate Kinase (dCMP), EC 2.7.4.13, 2.7.4.14, 2.7.4.25
   ATP + dCMP <=> ADP + dCDP  (cytosol)
   Genes: WP_000361259.1 or BCERE0024_RS07880

18. Nucleoside-Diphosphate Kinase (ATP:dCDP), EC 2.7.4.6
   ATP + dCDP <=> ADP + dCTP  (cytosol)
   Genes: BCERE0024_RS07790 or WP_000415890.1

19. Ribonucleoside-Diphosphate Reductase (CDP), EC 1.17.4.1
   CDP + Reduced thioredoxin => dCDP + H2O + Oxidized thioredoxin  (cytosol)
   Genes: unknown gene and BCERE0024_RS05790 and BCERE0024_RS05775

20. Deoxyuridine Kinase (ATP:Deoxyuridine), EC 2.7.1.145, 2.7.1.21
   ATP + Deoxyuridine => ADP + dUMP + H+  (cytosol)
   Genes: (BCERE0024_RS24765 or WP_000280869.1) or WP_000380522.1

21. Thymidylate Synthase, EC 2.1.1.45
   dUMP + 5,10-Methylenetetrahydrofolate => 7,8-Dihydrofolate + dTMP  (cytosol)
   Genes: 526988.3.2451_20.peg

22. DTMP Kinase, EC 2.7.4.12, 2.7.4.13, 2.7.4.9
   ATP + dTMP => ADP + dTDP  (cytosol)
   Genes: BCERE0024_RS00105 or WP_000677209.1

23. adenylate kinase (dTTP)
   AMP + dTTP <=> ADP + dTDP  (cytosol)
   Genes: 526988.3.2370_17.peg

24. Nucleoside-Diphosphate Kinase (ATP:dTDP), EC 2.7.4.6
   ATP + dTDP <=> ADP + dTTP  (cytosol)
   Genes: BCERE0024_RS07790 or WP_000415890.1

25. ATP:dUMP Phosphotransferase, EC 3.2.1.18
   ATP + dUMP <=> ADP + dUDP  (cytosol)
   Genes: (BCERE0024_RS17835 or WP_001257739.1) or WP_000677209.1

26. adenylate kinase (dUTP)
   AMP + dUTP <=> ADP + dUDP  (cytosol)
   Genes: 526988.3.2370_17.peg

27. Nucleoside-Diphosphate Kinase (ATP:dUDP), EC 2.7.4.6
   ATP + dUDP <=> ADP + dUTP  (cytosol)
   Genes: BCERE0024_RS07790 or WP_000415890.1

28. Deoxyuridine Phosphorylase, EC 2.4.2.1, 2.4.2.2, 2.4.2.3, 2.4.2.4
   Deoxyuridine + phosphate <=> 2-Deoxy-D-ribose 1-phosphate + uracil  (cytosol)
   Genes: (BCERE0024_RS22965 or BCERE0024_RS18805 or BCERE0024_RS06605) or (BCERE0024_RS08350 or WP_001983022.1 or WP_001243091.1 or BCERE0024_RS18810) or (WP_001078444.1 or WP_000110704.1)

29. Inosine hydrolase, EC 3.2.2.8
   H2O + Inosine => Hypoxanthine + D-ribose  (cytosol)
   Genes: (BCERE0024_RS16085 or BCERE0024_RS27910 or WP_000516936.1 or BCERE0024_RS23865 or BCERE0024_RS13150 or BCERE0024_RS13005 or WP_001125062.1 or BCERE0024_RS28050 or WP_001223669.1 or BCERE0024_RS10740) or WP_001114491.1

30. Hypoxanthine:Oxygen Oxidoreductase, EC 1.17.3.2
   H2O + Hypoxanthine + O2 => Hydrogen peroxide + Xanthine  (cytosol)
   Genes: WP_000941745.1

31. Purine-Nucleoside Phosphorylase (Xanthosine), EC 2.4.2.-, 2.4.2.1
   phosphate + xanthosine <=> alpha-D-Ribose 1-phosphate + Xanthine  (cytosol)
   Genes: (BCERE0024_RS18805 or BCERE0024_RS06605 or BCERE0024_RS22965) or (WP_000110704.1 or WP_001078444.1)

32. Purine-Nucleoside Phosphorylase (Adenosine), EC 2.4.2.1
   Adenosine + phosphate <=> Adenine + alpha-D-Ribose 1-phosphate  (cytosol)
   Genes: (BCERE0024_RS06605 or BCERE0024_RS18805 or BCERE0024_RS22965) or (WP_001078444.1 or WP_000110704.1)

33. adenine deaminase, EC 3.5.4.2
   Adenine + H2O + H+ => Hypoxanthine + Ammonium  (cytosol)
   Genes: BCERE0024_RS13790 or WP_000437105.1

34. Nucleoside-Diphosphate Kinase (ATP:GDP), EC 2.7.4.6
   ATP + GDP <=> ADP + GTP  (cytosol)
   Genes: BCERE0024_RS07790 or WP_000415890.1

35. Nucleoside-Diphosphate Kinase (ATP:DIDP), EC 2.7.4.6
   ATP + dIDP <=> ADP + dITP(4-)  (cytosol)
   Genes: WP_000415890.1

36. Nucleoside-Diphosphate Kinase (ATP:UDP), EC 2.7.4.6
   ATP + UDP <=> ADP + UTP  (cytosol)
   Genes: 526988.3.2026_16.peg

37. CTP Synthase (NH3), EC 6.3.4.2
   ATP + Ammonium + UTP => ADP + CTP + 2 H+ + phosphate  (cytosol)
   Genes: (BCERE0024_RS24725 or WP_000853589.1) or (WP_000412311.1 or BCERE0024_RS21485)

38. UTPcytidine 5-phosphotransferase, EC 2.7.1.48
   Cytidine + UTP => CMP + H+ + UDP  (cytosol)
   Genes: BCERE0024_RS20325 or (WP_000621022.1 or WP_000107738.1 or WP_000537080.1 or BCERE0024_RS13960 or BCERE0024_RS13720)

39. ribonucleoside-triphosphate reductase (UTP), EC 1.17.4.2
   Reduced thioredoxin + UTP => dUTP + H2O + Oxidized thioredoxin  (cytosol)
   Genes: BCERE0024_RS15825 or WP_000941745.1

40. Uridine triphosphate:AMP phosphotransferase, EC 2.7.4.10
   AMP + UTP <=> ADP + UDP  (cytosol)
   Genes: 526988.3.2370_17.peg

41. ATP:nucleoside-phosphate phosphotransferase
   ATP + Nucleoside phosphate <=> ADP + Nucleoside diphosphate  (cytosol)
   Genes: BCERE0024_RS17835 or WP_001257739.1

42. NTP phosphohydrolase
   H2O + Nucleoside triphosphate <=> H+ + Nucleoside diphosphate + phosphate  (cytosol)
   Genes: WP_000815932.1

43. 5-Nucleotidase (AMP), EC 3.1.3.5
   AMP + H2O => Adenosine + phosphate  (cytosol)
   Genes: BCERE0024_RS18735 or WP_000288769.1 or BCERE0024_RS14660

44. Adenosine Kinase, EC 2.7.1.20, 2.7.1.74
   Adenosine + ATP => ADP + AMP + H+  (cytosol)
   Genes: BCERE0024_RS21715 or WP_000219290.1

45. Ribonucleoside-Diphosphate Reductase (ADP), EC 1.17.4.1
   ADP + Reduced thioredoxin => dADP + H2O + Oxidized thioredoxin  (cytosol)
   Genes: unknown gene and BCERE0024_RS05775 and BCERE0024_RS05790

46. adenylate kinase (dATP)
   AMP + dATP <=> ADP + dADP  (cytosol)
   Genes: 526988.3.2370_17.peg

47. guanylate kinase (GMPdATP), EC 2.7.4.8
   dATP + GMP <=> dADP + GDP  (cytosol)
   Genes: BCERE0024_RS17835 or WP_001257739.1

48. Nucleoside-Diphosphate Kinase (ATP:dADP), EC 2.7.4.6
   ATP + dADP <=> ADP + dATP  (cytosol)
   Genes: BCERE0024_RS07790 or WP_000415890.1

49. ATP:AMP Phosphotransferase Ec:2.7.4.11
   ATP + dAMP(2-) <=> ADP + dADP  (cytosol)
   Genes: WP_001048990.1 or BCERE0024_RS00615

50. Ribonucleoside-Diphosphate Reductase (GDP), EC 1.17.4.1
   GDP + Reduced thioredoxin => dGDP + H2O + Oxidized thioredoxin  (cytosol)
   Genes: unknown gene and BCERE0024_RS05775 and BCERE0024_RS05790

51. adenylate kinase (dGTP)
   AMP + dGTP <=> ADP + dGDP  (cytosol)
   Genes: 526988.3.2370_17.peg

52. Deoxyguanylate Kinase (dGMP:ATP), EC 2.7.4.12, 2.7.4.13, 2.7.4.8
   ATP + dGMP <=> ADP + dGDP  (cytosol)
   Genes: (WP_001257739.1 or BCERE0024_RS17835) or (BCERE0024_RS17835 or WP_001257739.1)

53. Nucleoside-Diphosphate Kinase (ATP:dGDP), EC 2.7.4.6
   ATP + dGDP <=> ADP + dGTP  (cytosol)
   Genes: BCERE0024_RS07790 or WP_000415890.1

54. Nucleoside triphosphate tripolyhydrolase, EC 3.1.5.1
   dGTP + H2O => Deoxyguanosine + triphosphate(5-)  (cytosol)
   Genes: BCERE0024_RS12210

55. ATP:Deoxyguanosine 5-Phosphotransferase, EC 2.7.1.113
   ATP + Deoxyguanosine => ADP + dGMP + H+  (cytosol)
   Genes: ((BCERE0024_RS00040 or WP_000148219.1 or BCERE0024_RS00045) and (BCERE0024_RS00040 or BCERE0024_RS00045)) or (BCERE0024_RS00045 or WP_000148219.1 or BCERE0024_RS00040)

56. 5-Nucleotidase (dGMP), EC 3.1.3.5, 3.1.3.89
   dGMP + H2O => Deoxyguanosine + phosphate  (cytosol)
   Genes: BCERE0024_RS14660 or WP_000288769.1 or BCERE0024_RS18735

57. adenylate kinase (Inorganic triphosphate), EC 2.7.4.3
   AMP + triphosphate(5-) <=> ADP + Diphosphate  (cytosol)
   Genes: BCERE0024_RS00615 or WP_001048990.1

58. Ribonucleoside-Diphosphate Reductase (UDP), EC 1.17.4.1
   Reduced thioredoxin + UDP => dUDP + H2O + Oxidized thioredoxin  (cytosol)
   Genes: BCERE0024_RS05790 and BCERE0024_RS05775 and unknown gene

59. ribonucleoside-triphosphate reductase (ATP), EC 1.17.4.2
   ATP + Reduced thioredoxin => dATP + H2O + Oxidized thioredoxin  (cytosol)
   Genes: BCERE0024_RS15825 or WP_000941745.1

60. ribonucleoside-triphosphate reductase (GTP), EC 1.17.4.2
   GTP + Reduced thioredoxin => dGTP + H2O + Oxidized thioredoxin  (cytosol)
   Genes: BCERE0024_RS15825 or WP_000941745.1

61. Sulfate Adenylyltransferase, EC 2.7.7.4
   ATP + H+ + sulfate => 5-adenylyl sulfate(2-) + Diphosphate  (cytosol)
   Genes: 526988.3.1161_11.peg or 526988.3.1163_4.peg

62. Adenylyl-Sulfate Kinase, EC 2.7.1.25
   5-adenylyl sulfate(2-) + ATP => ADP + H+ + Phosphoadenosine phosphosulfate  (cytosol)
   Genes: 526988.3.1643.peg

63. Thymidine Kinase (ATP:Thymidine), EC 2.7.1.145, 2.7.1.21
   ATP + Thymidine => ADP + dTMP + H+  (cytosol)
   Genes: (WP_000280869.1 or BCERE0024_RS24765) or WP_000380522.1

64. UMP Kinase, EC 2.7.4.14, 2.7.4.22, 2.7.4.4
   ATP + UMP <=> ADP + UDP  (cytosol)
   Genes: (BCERE0024_RS00615 or WP_001048990.1) or (WP_001257739.1 or BCERE0024_RS17835)

65. Adenylosuccinate Synthase, EC 6.3.4.4
   L-aspartate + GTP + IMP => N6-(1,2-Dicarboxyethyl)-AMP + GDP + 2 H+ + phosphate  (cytosol)
   Genes: 526988.3.5829.peg

66. ITPcytidine 5-phosphotransferase, EC 2.7.4.14
   Cytidine + ITP(3-) => CMP + H+ + IDP(3-)  (cytosol)
   Genes: BCERE0024_RS07880 or WP_000361259.1

67. Nucleoside-Diphosphate Kinase (ATP:IDP), EC 2.7.4.6
   ATP + IDP(3-) <=> ADP + ITP(3-)  (cytosol)
   Genes: BCERE0024_RS07790 or WP_000415890.1

68. Deoxyadenosine Kinase, EC 2.7.1.145, 2.7.1.74, 2.7.1.76
   ATP + 2-deoxyadenosine => ADP + dAMP(2-) + H+  (cytosol)
   Genes: (BCERE0024_RS00045 or WP_000148219.1 or BCERE0024_RS00040) and (BCERE0024_RS00045 or BCERE0024_RS00040)

69. 5-Nucleotidase (dAMP), EC 3.1.3.5, 3.1.3.89
   dAMP(2-) + H2O => 2-deoxyadenosine + phosphate  (cytosol)
   Genes: BCERE0024_RS18735 or BCERE0024_RS14660 or WP_000288769.1

70. Guanylate Kinase (GMP:ATP), EC 2.7.4.8
   ATP + GMP <=> ADP + GDP  (cytosol)
   Genes: (BCERE0024_RS17835 or WP_001257739.1) or (BCERE0024_RS17835 or WP_001257739.1)

71. GMP Reductase, EC 1.7.1.7
   GMP + 2 H+ + NADPH => IMP + NADP+ + Ammonium  (cytosol)
   Genes: 526988.3.5818.peg

72. IMP Dehydrogenase, EC 1.1.1.205
   H2O + IMP + NAD+ => H+ + NADH + Xanthosine 5-phosphate  (cytosol)
   Genes: 526988.3.4837_19.peg

73. GMP Synthase, EC 6.3.5.2
   ATP + L-glutamine + H2O + Xanthosine 5-phosphate => AMP + L-glutamate + GMP + 2 H+ + Diphosphate  (cytosol)
   Genes: 526988.3.15_17.peg

74. 5-Nucleotidase (GMP), EC 3.1.3.5
   GMP + H2O => Guanosine + phosphate  (cytosol)
   Genes: BCERE0024_RS18735 or BCERE0024_RS14660 or WP_000288769.1

75. Guanosine ribohydrolase, EC 3.2.2.1
   Guanosine + H2O => Guanine + D-ribose  (cytosol)
   Genes: WP_000516936.1 or BCERE0024_RS27910 or BCERE0024_RS16085 or BCERE0024_RS10740 or WP_001223669.1 or BCERE0024_RS28050 or WP_001125062.1 or BCERE0024_RS13005 or BCERE0024_RS23865 or BCERE0024_RS13150

76. Guanosine Aminohydrolase, EC 3.5.4.15
   Guanosine + H2O + H+ <=> Ammonium + xanthosine  (cytosol)
   Genes: BCERE0024_RS06235 or WP_000803970.1

77. Xanthosine hydrolase, EC 3.2.2.8
   H2O + xanthosine => D-ribose + Xanthine  (cytosol)
   Genes: WP_000516936.1 or BCERE0024_RS16085 or BCERE0024_RS27910 or WP_001223669.1 or BCERE0024_RS10740 or BCERE0024_RS23865 or BCERE0024_RS13150 or BCERE0024_RS13005 or WP_001125062.1 or BCERE0024_RS28050

78. 5-Nucleotidase (XMP), EC 3.1.3.5
   H2O + Xanthosine 5-phosphate => phosphate + xanthosine  (cytosol)
   Genes: BCERE0024_RS18735 or BCERE0024_RS14660 or WP_000288769.1

Genes: BCERE0024_RS19080, BCERE0024_RS12735, BCERE0024_RS16815, WP_002038889.1, WP_000748631.1, WP_001075252.1, BCERE0024_RS13790, WP_000437105.1, 526988.3.2370_17.peg, BCERE0024_RS00615, WP_001048990.1, BCERE0024_RS04625, BCERE0024_RS21715, WP_000219290.1, WP_000067046.1, WP_000153578.1, BCERE0024_RS18765, 526988.3.1643.peg, 526988.3.5829.peg, BCERE0024_RS24725, WP_000853589.1, WP_000412311.1, BCERE0024_RS21485, BCERE0024_RS20325, WP_000621022.1, WP_000107738.1, WP_000537080.1, BCERE0024_RS13960, BCERE0024_RS13720, BCERE0024_RS07880, WP_000361259.1, BCERE0024_RS00045, WP_000148219.1, BCERE0024_RS00040, WP_001257739.1, BCERE0024_RS17835, BCERE0024_RS00105, WP_000677209.1, BCERE0024_RS24765, WP_000280869.1, WP_000380522.1, BCERE0024_RS22965, BCERE0024_RS18805, BCERE0024_RS06605, BCERE0024_RS08350, WP_001983022.1, WP_001243091.1, BCERE0024_RS18810, WP_001078444.1, WP_000110704.1, 526988.3.5818.peg, 526988.3.15_17.peg, WP_000516936.1, BCERE0024_RS27910, BCERE0024_RS16085, BCERE0024_RS10740, WP_001223669.1, BCERE0024_RS28050, WP_001125062.1, BCERE0024_RS13005, BCERE0024_RS23865, BCERE0024_RS13150, 526988.3.4837_19.peg, WP_001114491.1, BCERE0024_RS07790, WP_000415890.1, 526988.3.2026_16.peg, BCERE0024_RS18735, BCERE0024_RS14660, WP_000288769.1, WP_000815932.1, BCERE0024_RS12210, BCERE0024_RS05775, BCERE0024_RS05790, BCERE0024_RS15825, WP_000941745.1, 526988.3.1161_11.peg, 526988.3.1163_4.peg, 526988.3.2451_20.peg, BCERE0024_RS06235, WP_000803970.1